Lysine degradation in Pseudomonas aeruginosa
Subsystem of Pseudomonas_aeruginosa_M37351_SEED_model (liaochen1988/Source_code_for_Pseudomonas_Metabolomics_Paper), a genome-scale metabolic model of Pseudomonas aeruginosa. It holds 12 reactions and 12 genes.
The model file names no subsystems; reactions are grouped by the subsystem or pathway that their identifiers have in BiGG, VMH, KEGG or MetaCyc, so a group may be only a fragment of its pathway.

1. L-3-Aminobutyryl-CoA ammonia-lyase (rxn02170_c0), EC 4.3.1.14
   L-3-Aminobutyryl-CoA <-> NH3 + H+ + Crotonyl-CoA  (cytosol_0)
   Genes: fig|287.6623.peg.4818

2. Butanoyl-CoA:(acceptor) 2,3-oxidoreductase (rxn00868_c0), EC 1.3.1.44, 1.3.8.1
   NADH + H+ + Crotonyl-CoA -> NAD + Butyryl-CoA  (cytosol_0)
   Genes: fig|287.6623.peg.3630 or fig|287.6623.peg.3868

3. 6-Amino-2-oxohexanoate cyclation (rxn02916_c0)
   2-Oxo-6-aminocaproate -> H2O + H+ + delta1-Piperideine-2-carboxylate  (cytosol_0)
   Genes: unknown gene

4. L-Pipecolate:oxygen 1,6-oxidoreductase (rxn01580_c0), EC 1.5.3.7
   O2 + L-Pipecolate -> H2O2 + H+ + delta1-Piperideine-6-L-carboxylate  (cytosol_0)
   Genes: fig|287.6623.peg.1977

5. rxn06515 (rxn06515_c0), EC 2.1.1.43, 2.1.1.59, 2.1.1.60
   S-Adenosyl-L-methionine + Protein lysine <-> S-Adenosyl-homocysteine + H+ + Protein N6-methyl-L-lysine  (cytosol_0)
   Genes: fig|287.6623.peg.4591

6. S-Adenosyl-L-methionine:cytochrome-c-L-lysine N6-methyltransferase (rxn06805_c0), EC 2.1.1.43, 2.1.1.59, 2.1.1.60
   S-Adenosyl-L-methionine + Protein N6,N6-dimethyl-L-lysine <-> S-Adenosyl-homocysteine + Protein N6,N6,N6-trimethyl-L-lysine  (cytosol_0)
   Genes: fig|287.6623.peg.4591

7. S-Adenosyl-L-methionine:cytochrome-c-L-lysine N6-methyltransferase (rxn06804_c0), EC 2.1.1.43, 2.1.1.59, 2.1.1.60
   S-Adenosyl-L-methionine + Protein N6-methyl-L-lysine <-> S-Adenosyl-homocysteine + H+ + Protein N6,N6-dimethyl-L-lysine  (cytosol_0)
   Genes: fig|287.6623.peg.4591

8. 5-Aminopentanamide amidohydrolase (rxn01630_c0), EC 3.5.1.30
   H2O + 5-Aminopentanamide -> NH3 + 5-Aminopentanoate  (cytosol_0)
   Genes: fig|287.6623.peg.5059 or fig|287.6623.peg.5059

9. N2 D 1 carboxylethyl L lysine NADP oxidoreductase L lysine forming (rxn00314_c0), EC 1.5.1.16
   H2O + NADP + Lysopine <-> NADPH + Pyruvate + L-Lysine + H+  (cytosol_0)
   Genes: fig|287.6623.peg.487

10. L lysine carboxy lyase cadaverine forming (rxn00322_c0), EC 4.1.1.18
   L-Lysine + H+ -> CO2 + Cadaverine  (cytosol_0)
   Genes: fig|287.6623.peg.2911

11. lysine racemase (rxn00320_c0), EC 5.1.1.5, 5.1.1.9
   L-Lysine <-> D-Lysine  (cytosol_0)
   Genes: fig|287.6623.peg.4433 or fig|287.6623.peg.6165 or fig|287.6623.peg.2747

12. D-2,6-Diaminohexanoic acid 5,6-aminomutase (rxn02045_c0), EC 5.4.3.4
   D-Lysine <-> 2,5-Diaminohexanoate  (cytosol_0)
   Genes: fig|287.6623.peg.5499

Genes: fig|287.6623.peg.2911, fig|287.6623.peg.4818, fig|287.6623.peg.1977, fig|287.6623.peg.3630, fig|287.6623.peg.3868, fig|287.6623.peg.4591, fig|287.6623.peg.5059, fig|287.6623.peg.5499, fig|287.6623.peg.4433, fig|287.6623.peg.6165, fig|287.6623.peg.2747, fig|287.6623.peg.487